Pathway: Cysteine and methionine metabolism - Mycobacterium sp. MOTT36Y
KEGG pathway mmm00270
Organism: Mycobacterium sp. MOTT36Y (Prokaryotes > Bacteria > Actinomycetota > Mycobacterium)
Projected from a reference pathway through KEGG orthologs, so not all of it need apply to this organism.
Class: Metabolism > Amino acid metabolism

## Methionine biosynthesis, aspartate => homoserine => methionine (module M00017, complete in this genome)
(1) L-Aspartate => 4-Phospho-L-aspartate. ATP + L-Aspartate <=> ADP + 4-Phospho-L-aspartate (R00480, EC 2.7.2.4). Catalysed by aspartate kinase: W7S_01700.
(2) 4-Phospho-L-aspartate => L-Aspartate 4-semialdehyde. L-Aspartate 4-semialdehyde + Orthophosphate + NADP+ <=> 4-Phospho-L-aspartate + NADPH + H+ (R02291, EC 1.2.1.11). Catalysed by aspartate-semialdehyde dehydrogenase: W7S_01705.
(3) L-Aspartate 4-semialdehyde <=> L-Homoserine. L-Homoserine + NAD+ <=> L-Aspartate 4-semialdehyde + NADH + H+ (R01773, EC 1.1.1.3). Catalysed by homoserine dehydrogenase: W7S_06555. Alternatively: L-Homoserine + NADP+ <=> L-Aspartate 4-semialdehyde + NADPH + H+ (R01775, EC 1.1.1.3). Catalysed by homoserine dehydrogenase: W7S_06555.
(4) L-Homoserine <=> O-Succinyl-L-homoserine. Succinyl-CoA + L-Homoserine <=> CoA + O-Succinyl-L-homoserine (R01777, EC 2.3.1.46). Catalysed by homoserine O-acetyltransferase/O-succinyltransferase: metX (W7S_20870).
(5) O-Succinyl-L-homoserine => L-Cystathionine. O-Succinyl-L-homoserine + L-Cysteine <=> L-Cystathionine + Succinate (R03260, EC 2.5.1.48). Catalysed by cystathionine gamma-synthase: W7S_05425.
(6) From the product of step 3: L-Homoserine => O-Phospho-L-homoserine. ATP + L-Homoserine <=> ADP + O-Phospho-L-homoserine (R01771, EC 2.7.1.39). Catalysed by homoserine kinase: W7S_06565.
(7) O-Phospho-L-homoserine => L-Cystathionine. Reaction R13363. No gene is listed for this step.
(8) L-Cystathionine => L-Homocysteine. L-Cystathionine + H2O <=> L-Homocysteine + Ammonia + Pyruvate (R01286, EC 4.4.1.13). Catalysed by cysteine-S-conjugate beta-lyase: W7S_09830.
(9) L-Homocysteine => L-Methionine. 5-Methyltetrahydrofolate + L-Homocysteine <=> Tetrahydrofolate + L-Methionine (R00946, EC 2.1.1.13). Catalysed by 5-methyltetrahydrofolate--homocysteine methyltransferase: metH (W7S_11480). Alternatively: 5-Methyltetrahydropteroyltri-L-glutamate + L-Homocysteine <=> Tetrahydropteroyltri-L-glutamate + L-Methionine (R04405, EC 2.1.1.14). Catalysed by 5-methyltetrahydropteroyltriglutamate--homocysteine methyltransferase: W7S_05705.

## Cysteine biosynthesis, serine => cysteine (module M00021, complete in this genome)
(1) L-Serine <=> O-Acetyl-L-serine. L-Serine + Acetyl-CoA <=> O-Acetyl-L-serine + CoA (R00586, EC 2.3.1.30). Catalysed by serine O-acetyltransferase: W7S_09530.
(2) O-Acetyl-L-serine + Hydrogen sulfide => L-Cysteine. O-Acetyl-L-serine + Hydrogen sulfide <=> L-Cysteine + Acetate (R00897, EC 2.5.1.47). Catalysed by cysteine synthase: W7S_01905, W7S_09535.

## Cysteine biosynthesis, homocysteine + serine => cysteine (module M00338, complete in this genome)
(1) L-Serine + L-Homocysteine => L-Cystathionine. L-Serine + L-Homocysteine <=> L-Cystathionine + H2O (R01290, EC 4.2.1.22). Catalysed by cystathionine beta-synthase: W7S_05415.
(2) L-Cystathionine <=> L-Cysteine. L-Cystathionine + H2O <=> L-Cysteine + Ammonia + 2-Oxobutanoate (R01001, EC 4.4.1.1). Catalysed by cystathionine gamma-lyase: W7S_18450.

## Methionine degradation (module M00035, partly present)
(1) L-Methionine => S-Adenosyl-L-methionine. Orthophosphate + Diphosphate + S-Adenosyl-L-methionine <=> ATP + L-Methionine + H2O (R00177, EC 2.5.1.6). Catalysed by S-adenosylmethionine synthetase: W7S_16170.
(2) S-Adenosyl-L-methionine => S-Adenosyl-L-homocysteine. Reaction R04858. No gene is listed for this step.
(3) S-Adenosyl-L-homocysteine => L-Homocysteine. S-Adenosyl-L-homocysteine + H2O <=> Adenosine + L-Homocysteine (R00192, EC 3.13.2.1). Catalysed by adenosylhomocysteinase: W7S_20320.
(4) L-Serine + L-Homocysteine => L-Cystathionine. Reaction R01290 (W7S_05415), as in step 1 of module M00338.

## Further reactions
- S-Adenosylmethioninamine => 5'-Methylthioadenosine. S-Adenosylmethioninamine + Putrescine <=> 5'-Methylthioadenosine + Spermidine (R01920, EC 2.5.1.16). Catalysed by spermidine synthase: W7S_16615.
- 5'-Methylthioadenosine => S-Methyl-5-thio-D-ribose 1-phosphate. 5'-Methylthioadenosine + Orthophosphate <=> Adenine + S-Methyl-5-thio-D-ribose 1-phosphate (R01402, EC 2.4.2.28). Catalysed by 5'-methylthioadenosine phosphorylase: W7S_22635; purine-nucleoside/S-methyl-5'-thioadenosine phosphorylase / adenosine deaminase: W7S_10880.
- Methanethiol => L-Methionine. O-Acetyl-L-homoserine + Methanethiol <=> L-Methionine + Acetate (R00651, EC 2.5.1.49). Catalysed by O-acetylhomoserine (thiol)-lyase: W7S_20865.
- L-Homocysteine => L-Methionine. S-Methyl-L-methionine + L-Homocysteine <=> 2 L-Methionine (R11063, EC 2.1.1.10). Catalysed by homocysteine S-methyltransferase: mmuM (W7S_07540).
- L-Homoserine => O-Acetyl-L-homoserine. Acetyl-CoA + L-Homoserine <=> CoA + O-Acetyl-L-homoserine (R01776, EC 2.3.1.31). Catalysed by homoserine O-acetyltransferase/O-succinyltransferase: metX.
- O-Acetyl-L-homoserine => L-Homocysteine. O-Acetyl-L-homoserine + Hydrogen sulfide <=> L-Homocysteine + Acetate (R01287, EC 2.5.1.49). Catalysed by O-acetylhomoserine (thiol)-lyase: W7S_20865.
- O-Acetyl-L-homoserine => L-Homocysteine. O-Acetyl-L-homoserine + Thiosulfate + Thioredoxin + H+ <=> L-Homocysteine + Sulfite + Thioredoxin disulfide + Acetate (R02026). Catalysed by cystathionine gamma-synthase: W7S_05425; O-acetylhomoserine (thiol)-lyase: W7S_20865.
- O-Acetyl-L-homoserine => L-Cystathionine. O-Acetyl-L-homoserine + L-Cysteine <=> L-Cystathionine + Acetate (R03217, EC 2.5.1.48). Catalysed by cystathionine gamma-synthase: W7S_05425.
- O-Succinyl-L-homoserine => 2-Oxobutanoate. O-Succinyl-L-homoserine + H2O <=> 2-Oxobutanoate + Succinate + Ammonia (R00999, EC 2.5.1.48). Catalysed by cystathionine gamma-synthase: W7S_05425.
- 2-Oxobutanoate <=> (S)-2-Aminobutanoate. (S)-2-Aminobutanoate + 2-Oxoglutarate <=> 2-Oxobutanoate + L-Glutamate (R10991, EC 2.6.1.42). Catalysed by branched-chain amino acid aminotransferase: W7S_10600.
- (S)-2-Aminobutanoate => gamma-L-Glutamyl-L-2-aminobutyrate. ATP + L-Glutamate + (S)-2-Aminobutanoate <=> ADP + Orthophosphate + gamma-L-Glutamyl-L-2-aminobutyrate (R10993, EC 6.3.2.2). Catalysed by glutamate---cysteine ligase: W7S_01730.
- O-Succinyl-L-homoserine => L-Homocysteine. O-Succinyl-L-homoserine + Hydrogen sulfide <=> L-Homocysteine + Succinate (R01288, EC 2.5.1.48, 2.5.1.-). Catalysed by cystathionine gamma-synthase: W7S_05425; O-succinylhomoserine sulfhydrylase: W7S_23505.
- L-Cysteine <=> Pyruvate. L-Cysteine + H2O <=> Hydrogen sulfide + Pyruvate + Ammonia (R00782, EC 4.4.1.1, 4.4.1.13). Catalysed by cystathionine gamma-lyase: W7S_18450; cysteine-S-conjugate beta-lyase: W7S_09830.
- Mercaptopyruvate => Pyruvate. Mercaptopyruvate + Thioredoxin <=> Hydrogen sulfide + Pyruvate + Thioredoxin disulfide (R03105, EC 2.8.1.2). Catalysed by thiosulfate/3-mercaptopyruvate sulfurtransferase: W7S_03250, W7S_09925, W7S_20555.
- L-Cystine => Thiocysteine. L-Cystine + H2O <=> Pyruvate + Ammonia + Thiocysteine (R02408, EC 4.4.1.1, 4.4.1.13). Catalysed by cystathionine gamma-lyase: W7S_18450; cysteine-S-conjugate beta-lyase: W7S_09830.
- O-Phospho-L-serine <=> 3-Phosphonooxypyruvate. O-Phospho-L-serine + 2-Oxoglutarate <=> 3-Phosphonooxypyruvate + L-Glutamate (R04173, EC 2.6.1.52). Catalysed by phosphoserine aminotransferase: W7S_04350.
- 3-Phosphonooxypyruvate <=> 3-Phospho-D-glycerate. 3-Phospho-D-glycerate + NAD+ <=> 3-Phosphonooxypyruvate + NADH + H+ (R01513, EC 1.1.1.95). Catalysed by D-3-phosphoglycerate dehydrogenase / 2-oxoglutarate reductase: W7S_09100, W7S_15375, W7S_18340, W7S_21625.
- O-Phospho-L-serine => L-Cysteine. O-Phospho-L-serine + Hydrogen sulfide <=> L-Cysteine + Orthophosphate (R07274, EC 2.5.1.47). Catalysed by cysteine synthase: W7S_01905, W7S_09535.
- O-Phospho-L-serine => S-Sulfo-L-cysteine. O-Phospho-L-serine + Thiosulfate <=> S-Sulfo-L-cysteine + Orthophosphate (R12092, EC 2.8.5.1). Catalysed by S-sulfo-L-cysteine synthase (3-phospho-L-serine-dependent): W7S_14240, W7S_14385, W7S_21760, W7S_21775.
- (2R)-3-Sulfolactate <=> 3-Sulfopyruvate. (2R)-3-Sulfolactate + NAD+ <=> 3-Sulfopyruvate + NADH + H+ (R07136, EC 1.1.1.37). Catalysed by malate dehydrogenase: W7S_06285.

## Modules complete in this genome
- Cysteine biosynthesis, serine => cysteine (M00021)
- Cysteine biosynthesis, homocysteine + serine => cysteine (M00338)
- Methionine biosynthesis, aspartate => homoserine => methionine (M00017)
